One subsystem of AGORA2 Campylobacter jejuni subsp jejuni 87330, a genome-scale metabolic model of Campylobacter jejuni subsp jejuni 87330, version 2.01: 24 reactions and 16 genes.

reaction | equation | compartment | EC | gene rule | PMID
dihydroxy-acid dehydratase (2,3-dihydroxy-3-methylbutanoate) | (R)-2,3-Dihydroxy-3-methylbutanoate -> 3-methyl-2-oxobutanoate + H2O | cytosol | 4.2.1.9 | 889228.3.489.peg | -
3-methyl-2-oxobutanoate synthase | 3-Carboxy-3-hydroxy-4-methylpentanoate + CoA + H+ <-> 3-methyl-2-oxobutanoate + Acetyl-CoA + H2O | cytosol | 2.3.3.13, 4.1.3.12 | 889228.3.512.peg | -
Valine Transaminase | 2-Oxoglutarate + L-valine <-> 3-methyl-2-oxobutanoate + L-glutamate | cytosol | 2.6.1.42, 2.6.1.6 | 889228.3.663_18.peg | -
Isoleucine Transaminase | 2-Oxoglutarate + L-isoleucine <-> 3-methyl-2-oxopentanoate + L-glutamate | cytosol | 2.6.1.42 | 889228.3.663_18.peg | -
2-oxoisovalerate dehydrogenase (acylating; 3-methyl-2-oxopentanoate) | 3-methyl-2-oxopentanoate + CoA + NAD+ -> 2-methylbutanoyl-CoA(4-) + CO2 + NADH | cytosol | 1.2.1.25 | - | -
Leucine Transaminase | 2-Oxoglutarate + L-leucine <-> 4-methyl-2-oxopentanoate + L-glutamate | cytosol | 2.6.1.42, 2.6.1.6, 2.6.1.67 | 889228.3.663_18.peg | -
2-oxoisovalerate dehydrogenase (acylating; 4-methyl-2-oxopentaoate) | 4-methyl-2-oxopentanoate + CoA + NAD+ <-> CO2 + Isovaleryl-CoA + NADH | cytosol | 1.2.1.25 | - | -
3 hydroxyisobutyrate dehydrogenase | 3-hydroxy-2-methylpropanoate + NAD+ -> 2-methyl-3-oxopropanoate + H+ + NADH | cytosol | 1.1.1.31 | WP_002891138.1 | -
(2R,3S)-3-methylmalate:NAD+ oxidoreductase | D-erythro-3-Methylmalate + NAD+ -> 2-Oxobutanoate + CO2 + NADH | cytosol | - | 889228.3.513.peg | -
(S)-2-Aceto-2-hydroxybutanoate pyruvate-lyase (carboxylating) | 2-Oxobutanoate + Hydroxy ethyl Thiamin diphosphate <-> (S)-2-Aceto-2-hydroxybutanoate + Thiamine diphosphate | cytosol | 2.2.1.6 | 889228.3.410_7.peg or 889228.3.411_6.peg | -
(S)-2-Aceto-2-hydroxybutanoate isomerase | (S)-2-Aceto-2-hydroxybutanoate <-> (R)-3-Hydroxy-3-methyl-2-oxopentanoate | cytosol | 1.1.1.86, 5.4.99.3 | (WP_002858483.1 or CJE33_RS02335) or (WP_002858483.1 or CJE33_RS02335) | -
(R)-2,3-Dihydroxy-3-methylpentanoate:NADP+ oxidoreductase | (R)-2,3-Dihydroxy-3-methylpentanoate + NADP+ <-> (R)-3-Hydroxy-3-methyl-2-oxopentanoate + H+ + NADPH | cytosol | 1.1.1.86 | (WP_002858483.1 or CJE33_RS02335) or (CJE33_RS02335 or WP_002858483.1) | -
ketol-acid reductoisomerase (2-Acetolactate) | (S)-2-Aceto-2-hydroxybutanoate + H+ + NADPH <-> (R)-2,3-Dihydroxy-3-methylpentanoate + NADP+ | cytosol | 1.1.1.86 | 889228.3.1225.peg | -
Dihydroxy-acid dehydratase (2,3-dihydroxy-3-methylpentanoate) | (R)-2,3-Dihydroxy-3-methylpentanoate -> 3-methyl-2-oxopentanoate + H2O | cytosol | 4.2.1.9 | 889228.3.489.peg | -
pyruvatethiamin diphosphate acetaldehydetransferase | H+ + Pyruvate + Thiamine diphosphate -> CO2 + Hydroxy ethyl Thiamin diphosphate | cytosol | 2.2.1.6 | ((CJE33_RS06355 or WP_002852211.1) and CJE33_RS06350) or WP_002852093.1 | -
2-Acetolactate pyruvate-lyase (carboxylating) | (S)-2-Acetolactate + Thiamine diphosphate <-> Hydroxy ethyl Thiamin diphosphate + Pyruvate | cytosol | 2.2.1.6 | 889228.3.410_7.peg or 889228.3.411_6.peg | -
acetolactate synthase | H+ + 2 Pyruvate -> (S)-2-Acetolactate + CO2 | cytosol | 2.2.1.6 | WP_002852093.1 | -
(S)-2-Acetolactate isomerase | (S)-2-Acetolactate <-> 2-Oxo-3-hydroxyisovalerate | cytosol | 5.4.99.3, 1.1.1.86 | 889228.3.1225.peg | -
ketol-acid reductoisomerase (2,3-dihydroxy-3-methylbutanoate) | (R)-2,3-Dihydroxy-3-methylbutanoate + NADP+ <-> 2-Oxo-3-hydroxyisovalerate + H+ + NADPH | cytosol | 1.1.1.86 | 889228.3.1225.peg | -
ketol-acid reductoisomerase (2,3-dihydroxy-3-methylbutanoate) | (R)-2,3-Dihydroxy-3-methylbutanoate + NADP+ <-> (S)-2-Acetolactate + H+ + NADPH | cytosol | 1.1.1.86 | 889228.3.1225.peg | -
3-isopropylmalate dehydrogenase (EC 1.1.1.85) | 3-Carboxy-2-hydroxy-4-methylpentanoate + NAD+ <-> 3-Carboxy-4-methyl-2-oxopentanoate + H+ + NADH | cytosol | 1.1.1.85 | 889228.3.513.peg | -
2-Oxo-4-methyl-3-carboxypentanoate decarboxylation | 3-Carboxy-4-methyl-2-oxopentanoate + H+ -> 4-methyl-2-oxopentanoate + CO2 | cytosol | 1.1.1.85 | - | -
3-isopropylmalate dehydratase | 3-Carboxy-2-hydroxy-4-methylpentanoate <-> 2-Isopropylmaleate + H2O | cytosol | 4.2.1.33 | 889228.3.514_15.peg or 889228.3.515_16.peg | -
2-isopropylmalate hydratase | 2-Isopropylmaleate + H2O <-> 3-Carboxy-3-hydroxy-4-methylpentanoate | cytosol | 4.2.1.33 | 889228.3.514_15.peg or 889228.3.515_16.peg | -

Subsystem: Valine, leucine, and isoleucine metabolism